One subsystem of SRR22360815_bin.18 (ParkinsonLab/Chicken_microbiome), a genome-scale metabolic model of an organism or community that the file does not name: 34 reactions and 2 genes.
The model file names no subsystems; reactions are grouped by the subsystem or pathway that their identifiers have in BiGG, VMH, KEGG or MetaCyc, so a group may be only a fragment of its pathway.

reaction | equation | compartment | EC | gene rule | PMID
Butanoate:CoA ligase (AMP-forming) | ATP + CoA + Butyrate => PPi + H+ + AMP + Butyryl-CoA | cytosol | 6.2.1.2, 6.2.1.3 | k141_22469_2704_4353 | -
Palmitate:CoA ligase (AMP-forming) | ATP + CoA + Palmitate => PPi + H+ + AMP + Palmitoyl-CoA | cytosol | 6.2.1.2, 6.2.1.3 | k141_22469_2704_4353 | -
FACOAL140(ISO) | ATP + CoA + fa1 => PPi + AMP + fa1coa | cytosol | 6.2.1.2, 6.2.1.3 | k141_22469_2704_4353 | -
FACOAL150(anteiso) | ATP + CoA + fa4 => PPi + AMP + fa4coa | cytosol | 6.2.1.2, 6.2.1.3 | k141_22469_2704_4353 | -
FACOAL150(ISO) | ATP + CoA + fa3 => PPi + AMP + fa3coa | cytosol | 6.2.1.2, 6.2.1.3 | k141_22469_2704_4353 | -
FACOAL160(ISO) | ATP + CoA + fa6 => PPi + AMP + fa6coa | cytosol | 6.2.1.2, 6.2.1.3 | k141_22469_2704_4353 | -
FACOAL170(anteiso) | ATP + CoA + fa12 => PPi + AMP + fa12coa | cytosol | 6.2.1.2, 6.2.1.3 | k141_22469_2704_4353 | -
FACOAL170(ISO) | ATP + CoA + fa11 => PPi + AMP + fa11coa | cytosol | 6.2.1.2, 6.2.1.3 | k141_22469_2704_4353 | -
acyl-coenzyme A ligase | ATP + CoA + Myristic acid => PPi + H+ + AMP + Myristoyl-CoA | cytosol | 6.2.1.2, 6.2.1.3 | k141_22469_2704_4353 | -
Dodecanoyl-[acyl-carrier-protein] hydrolase | H2O + Dodecanoyl-ACP => H+ + ddca + ACP | cytosol | 3.1.2.21 | k141_96002_4669_6750 | -
acyl-coenzyme A ligase | ATP + CoA + ddca => PPi + H+ + AMP + Lauroyl-CoA | cytosol | 6.2.1.2, 6.2.1.3 | k141_22469_2704_4353 | -
fatty-acid-CoA ligase (decanoate transport via vectoral Co-A coupling) | ATP [cytosol] + CoA [cytosol] + H+ [extracellular space] + Decanoate [extracellular space] => PPi [cytosol] + 2 H+ [cytosol] + AMP [cytosol] + Decanoyl-CoA [cytosol] | several | 6.2.1.2, 6.2.1.3 | k141_22469_2704_4353 | -
fatty-acid-CoA ligase (dodecanoate transport via vectoral Co-A coupling) | ATP [cytosol] + CoA [cytosol] + H+ [extracellular space] + ddca [extracellular space] => PPi [cytosol] + 2 H+ [cytosol] + AMP [cytosol] + Lauroyl-CoA [cytosol] | several | 6.2.1.2, 6.2.1.3 | k141_22469_2704_4353 | -
fatty-acid-CoA ligase (tetradecanoate transport via vectoral Co-A coupling) | ATP [cytosol] + CoA [cytosol] + H+ [extracellular space] + Myristic acid [extracellular space] => PPi [cytosol] + 2 H+ [cytosol] + AMP [cytosol] + Myristoyl-CoA [cytosol] | several | 6.2.1.2, 6.2.1.3 | k141_22469_2704_4353 | -
fatty-acid-CoA ligase (tetradecenoate transport via vectoral Co-A coupling) | ATP [cytosol] + CoA [cytosol] + H+ [extracellular space] + tetradecenoate [extracellular space] => PPi [cytosol] + H+ [cytosol] + AMP [cytosol] + Tetradecenoyl-CoA [cytosol] | several | 6.2.1.2, 6.2.1.3 | k141_22469_2704_4353 | -
fatty-acid-CoA ligase (hexadecanoate transport via vectoral Co-A coupling) | ATP [cytosol] + CoA [cytosol] + H+ [extracellular space] + Palmitate [extracellular space] => PPi [cytosol] + 2 H+ [cytosol] + AMP [cytosol] + Palmitoyl-CoA [cytosol] | several | 6.2.1.2, 6.2.1.3 | k141_22469_2704_4353 | -
fatty-acid-CoA ligase (hexadecenoate transport via vectoral Co-A coupling) | ATP [cytosol] + CoA [cytosol] + H+ [extracellular space] + hexadecenoate [extracellular space] => PPi [cytosol] + H+ [cytosol] + AMP [cytosol] + Hexadecenoyl-CoA [cytosol] | several | 6.2.1.2, 6.2.1.3 | k141_22469_2704_4353 | -
fatty-acid-CoA ligase (octadecanoate transport via vectoral Co-A coupling) | ATP [cytosol] + CoA [cytosol] + H+ [extracellular space] + ocdca [extracellular space] => PPi [cytosol] + 2 H+ [cytosol] + AMP [cytosol] + strcoa [cytosol] | several | 6.2.1.2, 6.2.1.3 | k141_22469_2704_4353 | -
fatty-acid-CoA ligase (octadecenoate transport via vectoral Co-A coupling) | ATP [cytosol] + CoA [cytosol] + H+ [extracellular space] + octadecenoate [extracellular space] => PPi [cytosol] + H+ [cytosol] + AMP [cytosol] + Octadecenoyl-CoA [cytosol] | several | 6.2.1.2, 6.2.1.3 | k141_22469_2704_4353 | -
fatty-acid-CoA ligase (hexanoate transport via vectoral Co-A coupling) | ATP [cytosol] + CoA [cytosol] + H+ [extracellular space] + Hexanoate [extracellular space] => PPi [cytosol] + 2 H+ [cytosol] + AMP [cytosol] + Hexanoyl-CoA [cytosol] | several | 6.2.1.2, 6.2.1.3 | k141_22469_2704_4353 | -
fatty-acid-CoA ligase (octanoate transport via vectoral Co-A coupling) | ATP [cytosol] + CoA [cytosol] + H+ [extracellular space] + octanoate [extracellular space] => PPi [cytosol] + 2 H+ [cytosol] + AMP [cytosol] + Octanoyl-CoA [cytosol] | several | 6.2.1.2, 6.2.1.3 | k141_22469_2704_4353 | -
octanoyl-CoA ligase | ATP + CoA + octanoate => PPi + H+ + AMP + Octanoyl-CoA | cytosol | 6.2.1.2, 6.2.1.3 | k141_22469_2704_4353 | -
fatty-acid--CoA ligase (octadecynoate) | ATP + CoA + octadecynoate => PPi + AMP + Octadecynoyl-CoA | cytosol | 6.2.1.2, 6.2.1.3 | k141_22469_2704_4353 | -
acyl-coenzyme A ligase | ATP + CoA + ocdca => PPi + H+ + AMP + strcoa | cytosol | 6.2.1.2, 6.2.1.3 | k141_22469_2704_4353 | -
fatty-acid--CoA ligase (decanoate), peroxisomal | ATP + CoA + Decanoate => PPi + H+ + AMP + Decanoyl-CoA | cytosol | 6.2.1.2, 6.2.1.3 | k141_22469_2704_4353 | -
fatty-acid--CoA ligase (Iso-C16:1) | ATP + CoA + Fatty acid (Iso-C16:1) <=> PPi + H+ + AMP + Iso-C16:1 CoA | cytosol | 6.2.1.2, 6.2.1.3 | k141_22469_2704_4353 | -
fatty-acid--CoA ligase (anteiso-C17:1) | ATP + CoA + Fatty acid (Anteiso-C17:1) <=> PPi + H+ + AMP + Anteiso-C17:1 CoA | cytosol | 6.2.1.2, 6.2.1.3 | k141_22469_2704_4353 | -
fatty-acid--CoA ligase (Iso-C17:1) | ATP + CoA + Fatty acid (Iso-C17:1) <=> PPi + H+ + AMP + Iso-C17:1 CoA | cytosol | 6.2.1.2, 6.2.1.3 | k141_22469_2704_4353 | -
fatty-acid--CoA ligase (Iso-C14:0) | ATP + CoA + fa1 => PPi + AMP + Iso-C14:0 CoA | cytosol | 6.2.1.2, 6.2.1.3 | k141_22469_2704_4353 | -
fatty-acid--CoA ligase (anteiso-C15:0) | ATP + CoA + fa4 => PPi + AMP + Anteiso-C15:0 CoA | cytosol | 6.2.1.2, 6.2.1.3 | k141_22469_2704_4353 | -
fatty-acid--CoA ligase (Iso-C15:0) | ATP + CoA + fa3 => PPi + AMP + Iso-C15:0 CoA | cytosol | 6.2.1.2, 6.2.1.3 | k141_22469_2704_4353 | -
fatty-acid--CoA ligase (Iso-C16:0) | ATP + CoA + fa6 => PPi + AMP + Iso-C16:0 CoA | cytosol | 6.2.1.2, 6.2.1.3 | k141_22469_2704_4353 | -
fatty-acid--CoA ligase (Iso-C17:0) | ATP + CoA + fa11 => PPi + AMP + Iso-C17:0 CoA | cytosol | 6.2.1.2, 6.2.1.3 | k141_22469_2704_4353 | -
acyl coa transferase (c18:1(c9)) | ATP + CoA + Oleate => PPi + H+ + AMP + cis-octadec-9-enoyl-coa | cytosol | 6.2.1.2, 6.2.1.3 | k141_22469_2704_4353 | -

Subsystem: stearate biosynthesis II (bacteria and plants)